Pyruvate metabolism in Porphyromonas uenonis DSM 23387
Subsystem of AGORA 1.03 Porphyromonas uenonis DSM 23387, a genome-scale metabolic model of Porphyromonas uenonis DSM 23387. It holds 7 reactions and 8 genes.

- acetate + ATP <=> Acetyl phosphate + ADP in the cytosol. acetate kinase (EC 2.7.2.1, 2.7.2.15), encoded by g.242244.CDS.223.
- Acetyl-CoA + phosphate <=> Acetyl phosphate + CoA in the cytosol. phosphotransacetylase (EC 2.3.1.8), encoded by g.242244.CDS.573.
- D-Glyceraldehyde + H+ + NADH <=> Glycerol + NAD+ in the cytosol. alcohol dehydrogenase (glycerol) (EC 1.1.1.21, 1.1.1.72), encoded by g.242244.CDS.684 or g.242244.CDS.1463.
- H2O + (R)-S-lactoylglutathionate(1-) => Reduced glutathione + H+ + (R)-lactate in the cytosol. Hydroxyacylglutathione Hydrolase (EC 3.1.2.6), encoded by g.242244.CDS.308.
- (S)-lactate => acetaldehyde + Formate in the cytosol. S lactate acetaldehyde lyase formate forming, irreversible, encoded by g.242244.CDS.1220.
- (S)-malate(2-) + NADP+ => CO2 + NADPH + pyruvate in the cytosol. Malic Enzyme (NADP) (EC 1.1.1.40), encoded by g.242244.CDS.907.
- Acetyl-CoA + CO2 + Reduced ferredoxin <=> CoA + Oxidized ferredoxin + H+ + pyruvate in the cytosol. Pyruvate-flavodoxin oxidoreductase (EC 1.2.7.-), encoded by g.242244.CDS.1352.

Genes: g.242244.CDS.223, g.242244.CDS.684, g.242244.CDS.1463, g.242244.CDS.308, g.242244.CDS.1220, g.242244.CDS.907, g.242244.CDS.1352, g.242244.CDS.573